Cardiolipin Biosynthesis CL(16:0/22:6(4Z,7Z,10Z,13Z,16Z,19Z)/22:6(4Z,7Z,10Z,13Z,16Z,19Z)/16:0) (SMP0092950, PW093971)

Organism: Rattus norvegicus
Category: Metabolic

Description
Cardiolipin (CL) is an important component of the inner mitochondrial membrane where it constitutes about 20% of the total lipid composition. It is essential for the optimal function of numerous enzymes that are involved in mitochondrial energy metabolism (Wikipedia). Cardiolipin biosynthesis occurs mainly in the mitochondria, but there also exists an alternative synthesis route for CDP-diacylglycerol that takes place in the endoplasmic reticulum. This second route may supplement this pathway. All membrane-localized enzymes are coloured dark green in the image. First, dihydroxyacetone phosphate (or glycerone phosphate) from glycolysis is used by the cytosolic enzyme glycerol-3-phosphate dehydrogenase [NAD(+)] to synthesize sn-glycerol 3-phosphate. Second, the mitochondrial outer membrane enzyme glycerol-3-phosphate acyltransferase esterifies an acyl-group to the sn-1 position of sn-glycerol 3-phosphate to form 1-acyl-sn-glycerol 3-phosphate (lysophosphatidic acid or LPA). Third, the enzyme 1-acyl-sn-glycerol-3-phosphate acyltransferase converts LPA into phosphatidic acid (PA or 1,2-diacyl-sn-glycerol 3-phosphate) by esterifying an acyl-group to the sn-2 position of the glycerol backbone. PA is then transferred to the inner mitochondrial membrane to continue cardiolipin synthesis. Fourth, magnesium-dependent phosphatidate cytidylyltransferase catalyzes the conversion of PA into CDP-diacylglycerol. Fifth, CDP-diacylglycerol--glycerol-3-phosphate 3-phosphatidyltransferase synthesizes phosphatidylglycerophosphate (PGP). Sixth, phosphatidylglycerophosphatase and protein-tyrosine phosphatase dephosphorylates PGP to form phosphatidylglycerol (PG). Last, cardiolipin synthase catalyzes the synthesis of cardiolipin by transferring a phosphatidyl group from a second CDP-diacylglycerol to PG. It requires a divalent metal cation cofactor.

Steps
1. NADH + Dihydroxyacetone phosphate + Hydrogen Ion => NAD + Glycerol 3-phosphate; catalysed by Glycerol-3-phosphate dehydrogenase [NAD(+)], cytoplasmic (Gpd1l)
2. Palmityl-CoA + Glycerol 3-phosphate => Coenzyme A + LPA(16:0/0:0); catalysed by Glycerol-3-phosphate acyltransferase 2, mitochondrial (Gpat2)
3. Docosahexaenoyl-CoA + LPA(16:0/0:0) => Coenzyme A + PA(16:0/22:6(4Z,7Z,10Z,13Z,16Z,19Z)); catalysed by 1-acylglycerol-3-phosphate O-acyltransferase 1
4. Transport: PA(16:0/22:6(4Z,7Z,10Z,13Z,16Z,19Z)) [Mitochondrial Outer Membrane] => PA(16:0/22:6(4Z,7Z,10Z,13Z,16Z,19Z)) [Mitochondrial Inner Membrane]
5. Cytidine triphosphate + PA(16:0/22:6(4Z,7Z,10Z,13Z,16Z,19Z)) => CDP-DG(16:0/22:6(4Z,7Z,10Z,13Z,16Z,19Z)) + Pyrophosphate; catalysed by Phosphatidate cytidylyltransferase (Cds2); EC 2.7.7.41
6. CDP-DG(16:0/22:6(4Z,7Z,10Z,13Z,16Z,19Z)) + Glycerol 3-phosphate => Cytidine monophosphate + PGP(16:0/22:6(4Z,7Z,10Z,13Z,16Z,19Z)); catalysed by CDP-diacylglycerol--glycerol-3-phosphate 3-phosphatidyltransferase (Pgs1); EC 2.7.8.5
7. Water + PGP(16:0/22:6(4Z,7Z,10Z,13Z,16Z,19Z)) => PG(16:0/22:6(4Z,7Z,10Z,13Z,16Z,19Z)) + Phosphate; catalysed by Phosphatidylglycerophosphatase and protein-tyrosine phosphatase 1 (Ptpmt1)
8. PG(16:0/22:6(4Z,7Z,10Z,13Z,16Z,19Z)) + CDP-DG(22:6(4Z,7Z,10Z,13Z,16Z,19Z)/16:0) => Cytidine monophosphate + CL(16:0/22:6(4Z,7Z,10Z,13Z,16Z,19Z)/22:6(4Z,7Z,10Z,13Z,16Z,19Z)/16:0); catalysed by Cardiolipin synthase (CMP-forming) (Crls1)

Linked pathways
Glycolysis via Dihydroxyacetone phosphate

Proteins
Phosphatidate cytidylyltransferase (Cds2, G3V8W2); Phosphatidylglycerophosphatase and protein-tyrosine phosphatase 1 (Ptpmt1, G3V7B6); CDP-diacylglycerol--glycerol-3-phosphate 3-phosphatidyltransferase (Pgs1, D4A5W8); Cardiolipin synthase (CMP-forming) (Crls1, Q5U2V5); Glycerol-3-phosphate dehydrogenase [NAD(+)] (Gpd1l, D3ZAP9); Glycerol-3-phosphate acyltransferase 2, mitochondrial (Gpat2, D3ZI76); 1-acylglycerol-3-phosphate O-acyltransferase 1

Metabolites
CDP-DG(16:0/22:6(4Z,7Z,10Z,13Z,16Z,19Z)); CDP-DG(22:6(4Z,7Z,10Z,13Z,16Z,19Z)/16:0); CL(16:0/22:6(4Z,7Z,10Z,13Z,16Z,19Z)/22:6(4Z,7Z,10Z,13Z,16Z,19Z)/16:0); Coenzyme A; Cytidine monophosphate; Cytidine triphosphate; Dihydroxyacetone phosphate; Docosahexaenoyl-CoA; Glycerol 3-phosphate; Hydrogen Ion; LPA(16:0/0:0); NAD; NADH; PA(16:0/22:6(4Z,7Z,10Z,13Z,16Z,19Z)); PG(16:0/22:6(4Z,7Z,10Z,13Z,16Z,19Z)); PGP(16:0/22:6(4Z,7Z,10Z,13Z,16Z,19Z)); Palmityl-CoA; Phosphate; Pyrophosphate; Water